A KEGG organism pathway
Organism: Corynebacterium diphtheriae BH8 (Prokaryotes > Bacteria > Actinomycetota > Corynebacterium)
Genes are placed on KEGG's reference pathway by orthology. The organism may not use every step.

Reaction sequence 1:
1. Acetyl-[acyl-carrier protein] + Malonyl-[acyl-carrier protein] => Acetoacetyl-[acp]. Acetyl-[acyl-carrier protein] + Malonyl-[acyl-carrier protein] <=> Acetoacetyl-[acp] + CO2 + Acyl-carrier protein (R04355, EC 2.3.1.-). Catalysed by fatty acid synthase, bacteria type: fas (CDBH8_1814).
2. Acetoacetyl-[acp] <=> (3R)-3-Hydroxybutanoyl-[acyl-carrier protein]. (3R)-3-Hydroxybutanoyl-[acyl-carrier protein] + NADP+ <=> Acetoacetyl-[acp] + NADPH + H+ (R04533, EC 2.3.1.-). Catalysed by fatty acid synthase, bacteria type: fas.
3. (3R)-3-Hydroxybutanoyl-[acyl-carrier protein] <=> But-2-enoyl-[acyl-carrier protein]. (3R)-3-Hydroxybutanoyl-[acyl-carrier protein] <=> But-2-enoyl-[acyl-carrier protein] + H2O (R04428, EC 2.3.1.-). Catalysed by fatty acid synthase, bacteria type: fas.
4. But-2-enoyl-[acyl-carrier protein] <=> Butyryl-[acp]. Butyryl-[acp] + NAD+ <=> But-2-enoyl-[acyl-carrier protein] + NADH + H+ (R04429, EC 2.3.1.-). Catalysed by fatty acid synthase, bacteria type: fas.
5. Butyryl-[acp] + Malonyl-[acyl-carrier protein] => 3-Oxohexanoyl-[acp]. Butyryl-[acp] + Malonyl-[acyl-carrier protein] <=> 3-Oxohexanoyl-[acp] + CO2 + Acyl-carrier protein (R04952, EC 2.3.1.-). Catalysed by fatty acid synthase, bacteria type: fas.
6. 3-Oxohexanoyl-[acp] <=> (3R)-3-Hydroxyhexanoyl-[acyl-carrier protein]. (3R)-3-Hydroxyhexanoyl-[acyl-carrier protein] + NADP+ <=> 3-Oxohexanoyl-[acp] + NADPH + H+ (R04953, EC 2.3.1.-). Catalysed by fatty acid synthase, bacteria type: fas.
7. (3R)-3-Hydroxyhexanoyl-[acyl-carrier protein] <=> trans-Hex-2-enoyl-[acp]. (3R)-3-Hydroxyhexanoyl-[acyl-carrier protein] <=> trans-Hex-2-enoyl-[acp] + H2O (R04954, EC 2.3.1.-). Catalysed by fatty acid synthase, bacteria type: fas.
8. trans-Hex-2-enoyl-[acp] <=> Hexanoyl-[acp]. Hexanoyl-[acp] + NAD+ <=> trans-Hex-2-enoyl-[acp] + NADH + H+ (R04955, EC 2.3.1.-). Catalysed by fatty acid synthase, bacteria type: fas.
9. Hexanoyl-[acp] + Malonyl-[acyl-carrier protein] => 3-Oxooctanoyl-[acp]. Hexanoyl-[acp] + Malonyl-[acyl-carrier protein] <=> 3-Oxooctanoyl-[acp] + CO2 + Acyl-carrier protein (R04957, EC 2.3.1.-). Catalysed by fatty acid synthase, bacteria type: fas.
10. 3-Oxooctanoyl-[acp] <=> (3R)-3-Hydroxyoctanoyl-[acyl-carrier protein]. (3R)-3-Hydroxyoctanoyl-[acyl-carrier protein] + NADP+ <=> 3-Oxooctanoyl-[acp] + NADPH + H+ (R04536, EC 2.3.1.-). Catalysed by fatty acid synthase, bacteria type: fas.
11. (3R)-3-Hydroxyoctanoyl-[acyl-carrier protein] <=> trans-Oct-2-enoyl-[acp]. (3R)-3-Hydroxyoctanoyl-[acyl-carrier protein] <=> trans-Oct-2-enoyl-[acp] + H2O (R04537, EC 2.3.1.-). Catalysed by fatty acid synthase, bacteria type: fas.
12. trans-Oct-2-enoyl-[acp] <=> Octanoyl-[acp]. Octanoyl-[acp] + NAD+ <=> trans-Oct-2-enoyl-[acp] + NADH + H+ (R04958, EC 2.3.1.-). Catalysed by fatty acid synthase, bacteria type: fas.
13. Octanoyl-[acp] + Malonyl-[acyl-carrier protein] => 3-Oxodecanoyl-[acp]. Octanoyl-[acp] + Malonyl-[acyl-carrier protein] <=> 3-Oxodecanoyl-[acp] + CO2 + Acyl-carrier protein (R04960, EC 2.3.1.-). Catalysed by fatty acid synthase, bacteria type: fas.
14. 3-Oxodecanoyl-[acp] <=> (3R)-3-Hydroxydecanoyl-[acyl-carrier protein]. (3R)-3-Hydroxydecanoyl-[acyl-carrier protein] + NADP+ <=> 3-Oxodecanoyl-[acp] + NADPH (R04534, EC 2.3.1.-). Catalysed by fatty acid synthase, bacteria type: fas.
15. (3R)-3-Hydroxydecanoyl-[acyl-carrier protein] <=> trans-Dec-2-enoyl-[acp]. (3R)-3-Hydroxydecanoyl-[acyl-carrier protein] <=> trans-Dec-2-enoyl-[acp] + H2O (R04535, EC 2.3.1.-). Catalysed by fatty acid synthase, bacteria type: fas.
16. trans-Dec-2-enoyl-[acp] <=> Decanoyl-[acp]. Decanoyl-[acp] + NAD+ <=> trans-Dec-2-enoyl-[acp] + NADH + H+ (R04961, EC 2.3.1.-). Catalysed by fatty acid synthase, bacteria type: fas.
17. Decanoyl-[acp] + Malonyl-[acyl-carrier protein] => 3-Oxododecanoyl-[acp]. Decanoyl-[acp] + Malonyl-[acyl-carrier protein] <=> 3-Oxododecanoyl-[acp] + CO2 + Acyl-carrier protein (R04963, EC 2.3.1.-). Catalysed by fatty acid synthase, bacteria type: fas.
18. 3-Oxododecanoyl-[acp] <=> (3R)-3-Hydroxydodecanoyl-[acyl-carrier protein]. (3R)-3-Hydroxydodecanoyl-[acyl-carrier protein] + NADP+ <=> 3-Oxododecanoyl-[acp] + NADPH + H+ (R04964, EC 2.3.1.-). Catalysed by fatty acid synthase, bacteria type: fas.
19. (3R)-3-Hydroxydodecanoyl-[acyl-carrier protein] <=> trans-Dodec-2-enoyl-[acp]. (3R)-3-Hydroxydodecanoyl-[acyl-carrier protein] <=> trans-Dodec-2-enoyl-[acp] + H2O (R04965, EC 2.3.1.-). Catalysed by fatty acid synthase, bacteria type: fas.
20. trans-Dodec-2-enoyl-[acp] <=> Dodecanoyl-[acyl-carrier protein]. Dodecanoyl-[acyl-carrier protein] + NAD+ <=> trans-Dodec-2-enoyl-[acp] + NADH + H+ (R04724, EC 2.3.1.-). Catalysed by fatty acid synthase, bacteria type: fas.
21. Dodecanoyl-[acyl-carrier protein] + Malonyl-[acyl-carrier protein] => 3-Oxotetradecanoyl-[acp]. Dodecanoyl-[acyl-carrier protein] + Malonyl-[acyl-carrier protein] <=> 3-Oxotetradecanoyl-[acp] + CO2 + Acyl-carrier protein (R04726, EC 2.3.1.-). Catalysed by fatty acid synthase, bacteria type: fas.
22. 3-Oxotetradecanoyl-[acp] <=> (3R)-3-Hydroxytetradecanoyl-[acyl-carrier protein]. (3R)-3-Hydroxytetradecanoyl-[acyl-carrier protein] + NADP+ <=> 3-Oxotetradecanoyl-[acp] + NADPH + H+ (R04566, EC 2.3.1.-). Catalysed by fatty acid synthase, bacteria type: fas.
23. (3R)-3-Hydroxytetradecanoyl-[acyl-carrier protein] <=> trans-Tetradec-2-enoyl-[acp]. (3R)-3-Hydroxytetradecanoyl-[acyl-carrier protein] <=> trans-Tetradec-2-enoyl-[acp] + H2O (R04568, EC 2.3.1.-). Catalysed by fatty acid synthase, bacteria type: fas.
24. trans-Tetradec-2-enoyl-[acp] <=> Tetradecanoyl-[acp]. Tetradecanoyl-[acp] + NAD+ <=> trans-Tetradec-2-enoyl-[acp] + NADH + H+ (R04966, EC 2.3.1.-). Catalysed by fatty acid synthase, bacteria type: fas.
25. Tetradecanoyl-[acp] + Malonyl-[acyl-carrier protein] => 3-Oxohexadecanoyl-[acp]. Tetradecanoyl-[acp] + Malonyl-[acyl-carrier protein] <=> 3-Oxohexadecanoyl-[acp] + CO2 + Acyl-carrier protein (R04968, EC 2.3.1.-). Catalysed by fatty acid synthase, bacteria type: fas.
26. 3-Oxohexadecanoyl-[acp] <=> (3R)-3-Hydroxypalmitoyl-[acyl-carrier protein]. (3R)-3-Hydroxypalmitoyl-[acyl-carrier protein] + NADP+ <=> 3-Oxohexadecanoyl-[acp] + NADPH + H+ (R04543, EC 2.3.1.-). Catalysed by fatty acid synthase, bacteria type: fas.
27. (3R)-3-Hydroxypalmitoyl-[acyl-carrier protein] <=> trans-Hexadec-2-enoyl-[acp]. (3R)-3-Hydroxypalmitoyl-[acyl-carrier protein] <=> trans-Hexadec-2-enoyl-[acp] + H2O (R04544, EC 2.3.1.-). Catalysed by fatty acid synthase, bacteria type: fas.
28. trans-Hexadec-2-enoyl-[acp] <=> Hexadecanoyl-[acp]. Hexadecanoyl-[acp] + NAD+ <=> trans-Hexadec-2-enoyl-[acp] + NADH + H+ (R04969, EC 2.3.1.-). Catalysed by fatty acid synthase, bacteria type: fas.

Reaction sequence 2:
1. Acetyl-CoA <=> Malonyl-CoA. ATP + Acetyl-CoA + HCO3- <=> ADP + Orthophosphate + Malonyl-CoA (R00742, EC 6.4.1.2). Catalysed by acetyl-CoA/propionyl-CoA/long-chain acyl-CoA carboxylase, biotin carboxylase, biotin carboxyl carrier protein: accBC (CDBH8_0607).
2. Malonyl-CoA => Malonyl-[acyl-carrier protein]. Malonyl-CoA + Acyl-carrier protein <=> CoA + Malonyl-[acyl-carrier protein] (R01626, EC 2.3.1.-). Catalysed by fatty acid synthase, bacteria type: fas.
3. From the substrate of step 1: Acetyl-CoA => Acetyl-[acyl-carrier protein]. Acetyl-CoA + Acyl-carrier protein <=> CoA + Acetyl-[acyl-carrier protein] (R01624, EC 2.3.1.-). Catalysed by fatty acid synthase, bacteria type: fas.
4. Acetyl-[acyl-carrier protein] + Malonyl-[acyl-carrier protein] => Acetoacetyl-[acp]. Reaction R04355 (fas), as in step 1 of reaction sequence 1.

Further reactions:
Hexadecanoic acid => Palmitoyl-CoA. ATP + Hexadecanoic acid + CoA <=> AMP + Palmitoyl-CoA + Diphosphate (R01280, EC 6.2.1.3). Catalysed by long-chain-fatty-acid---CoA ligase: fadD6 (CDBH8_0325), fadD7 (CDBH8_0326), fadD2 (CDBH8_1697).
Hexadecanoyl-[acp] + Malonyl-[acyl-carrier protein] => 3-Oxostearoyl-[acp]. Hexadecanoyl-[acp] + Malonyl-[acyl-carrier protein] <=> 3-Oxostearoyl-[acp] + Acyl-carrier protein + CO2 (R07762, EC 2.3.1.-). Catalysed by fatty acid synthase, bacteria type: fas.
3-Oxostearoyl-[acp] <=> (3R)-3-Hydroxyoctadecanoyl-[acyl-carrier protein]. 3-Oxostearoyl-[acp] + NADPH + H+ <=> (3R)-3-Hydroxyoctadecanoyl-[acyl-carrier protein] + NADP+ (R07763, EC 2.3.1.-). Catalysed by fatty acid synthase, bacteria type: fas.
(3R)-3-Hydroxyoctadecanoyl-[acyl-carrier protein] <=> (2E)-Octadecenoyl-[acp]. (3R)-3-Hydroxyoctadecanoyl-[acyl-carrier protein] <=> (2E)-Octadecenoyl-[acp] + H2O (R07764, EC 2.3.1.-). Catalysed by fatty acid synthase, bacteria type: fas.
(2E)-Octadecenoyl-[acp] <=> Octadecanoyl-[acyl-carrier protein]. (2E)-Octadecenoyl-[acp] + NADH + H+ <=> Octadecanoyl-[acyl-carrier protein] + NAD+ (R07765, EC 2.3.1.-). Catalysed by fatty acid synthase, bacteria type: fas.
Hexadecanoyl-[acp] => Palmitoyl-CoA. Hexadecanoyl-[acp] + CoA <=> Palmitoyl-CoA + Acyl-carrier protein (R10700, EC 2.3.1.-). Catalysed by fatty acid synthase, bacteria type: fas.
Long-chain fatty acid => Long-chain acyl-CoA. ATP + Long-chain fatty acid + CoA <=> AMP + Diphosphate + Long-chain acyl-CoA (R00390, EC 6.2.1.3). Catalysed by long-chain-fatty-acid---CoA ligase: fadD6, fadD7, fadD2.
Malonyl-CoA + Acetyl-CoA => Long-chain acyl-CoA. Acetyl-CoA + n Malonyl-CoA + n NADPH + n NADH + 2n H+ <=> Long-chain acyl-CoA + n CoA + n CO2 + n NADP+ + n NAD+ + n H2O (R12328, EC 2.3.1.-). Catalysed by fatty acid synthase, bacteria type: fas.

Other genes on the map:
acpM (CDBH8_1666): acyl carrier protein [K02078]

This pathway is Fatty acid biosynthesis - Corynebacterium diphtheriae BH8.
KEGG pathway cdb00061
Class: Metabolism > Lipid metabolism

Modules complete in this genome:
beta-Oxidation, acyl-CoA synthesis (M00086)
Fatty acid biosynthesis, elongation (M00083)
